Reactions with no subsystem in Saccharomyces cerevisiae S288C (part 21 of 21)
Subsystem of TFA model of The Consensus Genome-Scale Metabolic Model of Yeast (SchubertP/DeleteriousGenes), a genome-scale metabolic model of Saccharomyces cerevisiae S288C. It holds 3649 reactions.

3570. log reactant concentration of M_ind3eth_c (V_LC_ind3eth_c)
   → 5.70801 ∆rG' for R_IND3ETHt + 5.70801 ∆rG' for R_IND3ETHtm  (cytoplasm)

3571. log reactant concentration of M_3c2hmp_c (V_LC_3c2hmp_c)
   → 5.70801 ∆rG' for R_IPMD + 5.70801 ∆rG' for R_IPPMIa  (cytoplasm)

3572. log reactant concentration of M_2ippm_c (V_LC_2ippm_c)
   5.70801 ∆rG' for R_IPPMIa → 5.70801 ∆rG' for R_IPPMIb  (cytoplasm)

3573. log reactant concentration of M_malt_c (V_LC_malt_c)
   5.70801 ∆rG' for R_MALTt2 → 5.70801 ∆rG' for R_MALT  (cytoplasm)

3574. log reactant concentration of M_man1p_c (V_LC_man1p_c)
   5.70801 ∆rG' for R_MAN1Pt6 → 5.70801 ∆rG' for R_PMANM  (cytoplasm)

3575. log reactant concentration of M_minohp_c (V_LC_minohp_c)
   5.70801 ∆rG' for R_tx_minohp_e2c → 5.70801 ∆rG' for R_MINOHPtn  (cytoplasm)

3576. log reactant concentration of M_mlthf_c (V_LC_mlthf_c)
   → 5.70801 ∆rG' for R_MTHFR3 + 5.70801 ∆rG' for R_TMDS  (cytoplasm)

3577. log reactant concentration of M_q6_m (V_LC_q6_m)
   → 5.70801 ∆rG' for R_NADH2_u6cm + 5.70801 ∆rG' for R_NADH2_u6m + 5.70801 ∆rG' for R_SUCD2_u6m  (cytoplasm)

3578. log reactant concentration of M_nmn_c (V_LC_nmn_c)
   5.70801 ∆rG' for R_NMNP → 5.70801 ∆rG' for R_NMNAT + 5.70801 ∆rG' for R_NMNtn + 5.70801 ∆rG' for R_tx_nmn_c2p  (cytoplasm)

3579. log reactant concentration of M_nmn_n (V_LC_nmn_n)
   5.70801 ∆rG' for R_NMNtn → 5.70801 ∆rG' for R_NMNATn  (cytoplasm)

3580. log reactant concentration of M_ncam_c (V_LC_ncam_c)
   → 5.70801 ∆rG' for R_NNAM + 5.70801 ∆rG' for R_NNMT + 5.70801 ∆rG' for R_r_1966  (cytoplasm)

3581. log reactant concentration of M_nac_c (V_LC_nac_c)
   5.70801 ∆rG' for R_NACt + 5.70801 ∆rG' for R_NNAM → 5.70801 ∆rG' for R_NAPRT + 5.70801 ∆rG' for R_r_4605  (cytoplasm)

3582. log reactant concentration of M_nac_m (V_LC_nac_m)
   5.70801 ∆rG' for R_r_4605 → 5.70801 ∆rG' for R_NAPRTm  (cytoplasm)

3583. log reactant concentration of M_quln_c (V_LC_quln_c)
   → 5.70801 ∆rG' for R_NNDPR + 5.70801 ∆rG' for R_QULNtm  (cytoplasm)

3584. log reactant concentration of M_quln_m (V_LC_quln_m)
   5.70801 ∆rG' for R_QULNtm → 5.70801 ∆rG' for R_NNDPRm  (cytoplasm)

3585. log reactant concentration of M_ocdca_c (V_LC_ocdca_c)
   5.70801 ∆rG' for R_OCDCAt + 5.70801 ∆rG' for R_tx_ocdca_ce2c + 5.70801 ∆rG' for R_tx_ocdca_mm2c → 5.70801 ∆rG' for R_tx_ocdca_c2erm + 5.70801 ∆rG' for R_tx_ocdca_c2lp + 5.70801 ∆rG' for R_tx_ocdca_c2p  (cytoplasm)

3586. log reactant concentration of M_ocdca_erm (V_LC_ocdca_erm)
   5.70801 ∆rG' for R_tx_ocdca_c2erm → 5.70801 ∆rG' for R_r_2198  (cytoplasm)

3587. log reactant concentration of M_ocdca_lp (V_LC_ocdca_lp)
   5.70801 ∆rG' for R_tx_ocdca_c2lp → 5.70801 ∆rG' for R_r_2204  (cytoplasm)

3588. log reactant concentration of M_ocdcea_c (V_LC_ocdcea_c)
   5.70801 ∆rG' for R_OCDCEAt + 5.70801 ∆rG' for R_tx_ocdcea_ce2c → 5.70801 ∆rG' for R_tx_ocdcea_c2erm + 5.70801 ∆rG' for R_tx_ocdcea_c2lp + 5.70801 ∆rG' for R_tx_ocdcea_c2m + 5.70801 ∆rG' for R_tx_ocdcea_c2p  (cytoplasm)

3589. log reactant concentration of M_ocdcea_erm (V_LC_ocdcea_erm)
   5.70801 ∆rG' for R_tx_ocdcea_c2erm → 5.70801 ∆rG' for R_r_2199  (cytoplasm)

3590. log reactant concentration of M_ocdcea_lp (V_LC_ocdcea_lp)
   5.70801 ∆rG' for R_tx_ocdcea_c2lp → 5.70801 ∆rG' for R_r_2205  (cytoplasm)

3591. log reactant concentration of M_pala_c (V_LC_pala_c)
   5.70801 ∆rG' for R_PALAt2 → 5.70801 ∆rG' for R_r_4378  (cytoplasm)

3592. log reactant concentration of M_pydxn_c (V_LC_pydxn_c)
   5.70801 ∆rG' for R_r_1253 → 5.70801 ∆rG' for R_PYDXNK + 5.70801 ∆rG' for R_PYDXNO + 5.70801 ∆rG' for R_PYDXOR  (cytoplasm)

3593. log reactant concentration of M_pdx5p_c (V_LC_pdx5p_c)
   5.70801 ∆rG' for R_PYDXNK → 5.70801 ∆rG' for R_PDX5POi  (cytoplasm)

3594. log reactant concentration of M_sbt__D_c (V_LC_sbt__D_c)
   5.70801 ∆rG' for R_SBT_Dt → 5.70801 ∆rG' for R_SBTD_D2  (cytoplasm)

3595. log reactant concentration of M_sbt__L_c (V_LC_sbt__L_c)
   5.70801 ∆rG' for R_SBT_Lt → 5.70801 ∆rG' for R_SBTD_L  (cytoplasm)

3596. log reactant concentration of M_suchms_c (V_LC_suchms_c)
   → 5.70801 ∆rG' for R_SHSL1 + 5.70801 ∆rG' for R_SHSL2 + 5.70801 ∆rG' for R_SHSL4r  (cytoplasm)

3597. log reactant concentration of M_stys_c (V_LC_stys_c)
   → 5.70801 ∆rG' for R_STACHGALACT + 5.70801 ∆rG' for R_r_4586  (cytoplasm)

3598. log reactant concentration of M_gal_c (V_LC_gal_c)
   5.70801 ∆rG' for R_GALt2 + 5.70801 ∆rG' for R_STACHGALACT → 5.70801 ∆rG' for R_GALKr + 5.70801 ∆rG' for R_tx_gal_c2v  (cytoplasm)

3599. log reactant concentration of M_raffin_c (V_LC_raffin_c)
   5.70801 ∆rG' for R_STACHGALACT + 11.416 ∆rG' for R_r_4586 →  (cytoplasm)

3600. log reactant concentration of M_succoa_m (V_LC_succoa_m)
   → 5.70801 ∆rG' for R_SUCOAACTrm + 5.70801 ∆rG' for R_SUCOASm  (cytoplasm)

3601. log reactant concentration of M_sucr_c (V_LC_sucr_c)
   → 5.70801 ∆rG' for R_SUCR + 5.70801 ∆rG' for R_r_4586  (cytoplasm)

3602. log reactant concentration of M_thm_e (V_LC_thm_e)
   5.70801 ∆rG' for R_THMPe → 5.70801 ∆rG' for R_THMt2  (cytoplasm)

3603. log reactant concentration of M_thm_c (V_LC_thm_c)
   5.70801 ∆rG' for R_THMP + 5.70801 ∆rG' for R_THMt2 → 5.70801 ∆rG' for R_TMN  (cytoplasm)

3604. log reactant concentration of M_4ahmmp_c (V_LC_4ahmmp_c)
   5.70801 ∆rG' for R_TMN → 5.70801 ∆rG' for R_HMPK1  (cytoplasm)

3605. log reactant concentration of M_4ampm_c (V_LC_4ampm_c)
   5.70801 ∆rG' for R_HMPK1 → 5.70801 ∆rG' for R_PMPK  (cytoplasm)

3606. log reactant concentration of M_tsul_c (V_LC_tsul_c)
   5.70801 ∆rG' for R_TSULt → 5.70801 ∆rG' for R_tx_tsul_c2m  (cytoplasm)

3607. log reactant concentration of M_ump_m (V_LC_ump_m)
   → 5.70801 ∆rG' for R_UTPtm + 5.70801 ∆rG' for R_r_1275  (cytoplasm)

3608. log reactant concentration of M_val__L_c (V_LC_val__L_c)
   5.70801 ∆rG' for R_VALt2r → 5.70801 ∆rG' for R_VALTA + 5.70801 ∆rG' for R_VALtm  (cytoplasm)

3609. log reactant concentration of M_val__L_m (V_LC_val__L_m)
   5.70801 ∆rG' for R_VALtm → 5.70801 ∆rG' for R_VALTAim  (cytoplasm)

3610. log reactant concentration of M_xyl__D_c (V_LC_xyl__D_c)
   5.70801 ∆rG' for R_XYLt → 5.70801 ∆rG' for R_XYLR  (cytoplasm)

3611. log reactant concentration of M_mi145p_n (V_LC_mi145p_n)
   → 5.70801 ∆rG' for R_r_0574 + 5.70801 ∆rG' for R_r_0575  (cytoplasm)

3612. log reactant concentration of M_tchola_c (V_LC_tchola_c)
   5.70801 ∆rG' for R_tx_tchola_e2c → 5.70801 ∆rG' for R_r_1028  (cytoplasm)

3613. log reactant concentration of M_lgnc_ce (V_LC_lgnc_ce)
   → 5.70801 ∆rG' for R_r_2211 + 5.70801 ∆rG' for R_tx_lgnc_ce2erm  (cytoplasm)

3614. log reactant concentration of M_ttccoa_ce (V_LC_ttccoa_ce)
   5.70801 ∆rG' for R_r_2211 → 5.70801 ∆rG' for R_tx_ttccoa_ce2c  (cytoplasm)

3615. log reactant concentration of M_lgnc_erm (V_LC_lgnc_erm)
   5.70801 ∆rG' for R_tx_lgnc_ce2erm → 5.70801 ∆rG' for R_r_2214 + 5.70801 ∆rG' for R_tx_lgnc_erm2er + 5.70801 ∆rG' for R_tx_lgnc_erm2lp  (cytoplasm)

3616. log reactant concentration of M_lgnc_lp (V_LC_lgnc_lp)
   5.70801 ∆rG' for R_tx_lgnc_erm2lp → 5.70801 ∆rG' for R_r_2217  (cytoplasm)

3617. log reactant concentration of M_ddcacoa_c (V_LC_ddcacoa_c)
   → 5.70801 ∆rG' for R_r_2219 + 5.70801 ∆rG' for R_tx_ddcacoa_c2erm + 5.70801 ∆rG' for R_tx_ddcacoa_c2lp  (cytoplasm)

3618. log reactant concentration of M_ddcacoa_erm (V_LC_ddcacoa_erm)
   5.70801 ∆rG' for R_tx_ddcacoa_c2erm → 5.70801 ∆rG' for R_r_2154  (cytoplasm)

3619. log reactant concentration of M_tdcoa_c (V_LC_tdcoa_c)
   → 5.70801 ∆rG' for R_r_2220 + 5.70801 ∆rG' for R_tx_tdcoa_c2erm + 5.70801 ∆rG' for R_tx_tdcoa_c2lp  (cytoplasm)

3620. log reactant concentration of M_ocdce9coa_c (V_LC_ocdce9coa_c)
   → 5.70801 ∆rG' for R_r_2224 + 5.70801 ∆rG' for R_tx_ocdce9coa_c2erm + 5.70801 ∆rG' for R_tx_ocdce9coa_c2lp + 5.70801 ∆rG' for R_tx_ocdce9coa_c2mm  (cytoplasm)

3621. log reactant concentration of M_arachcoa_c (V_LC_arachcoa_c)
   5.70801 ∆rG' for R_tx_arachcoa_ce2c → 5.70801 ∆rG' for R_r_2225 + 5.70801 ∆rG' for R_tx_arachcoa_c2erm  (cytoplasm)

3622. log reactant concentration of M_hexccoa_c (V_LC_hexccoa_c)
   5.70801 ∆rG' for R_tx_hexccoa_ce2c + 5.70801 ∆rG' for R_tx_hexccoa_lp2c → 5.70801 ∆rG' for R_r_2228 + 5.70801 ∆rG' for R_tx_hexccoa_c2er + 5.70801 ∆rG' for R_tx_hexccoa_c2erm  (cytoplasm)

3623. log reactant concentration of M_hexccoa_p (V_LC_hexccoa_p)
   5.70801 ∆rG' for R_r_2228 → 5.70801 ∆rG' for R_ACOAO9p  (cytoplasm)

3624. log reactant concentration of M_gly_met__L_c (V_LC_gly_met__L_c)
   5.70801 ∆rG' for R_r_4361 → 5.70801 ∆rG' for R_r_4423  (cytoplasm)

3625. log reactant concentration of M_s_4088_c (V_LC_s_4088_c)
   5.70801 ∆rG' for R_r_4364 → 5.70801 ∆rG' for R_r_4363  (cytoplasm)

3626. log reactant concentration of M_creat_c (V_LC_creat_c)
   5.70801 ∆rG' for R_r_4363 + 5.70801 ∆rG' for R_r_4365 →  (cytoplasm)

3627. log reactant concentration of M_23cump_c (V_LC_23cump_c)
   5.70801 ∆rG' for R_r_4373 → 5.70801 ∆rG' for R_r_4372  (cytoplasm)

3628. log reactant concentration of M_s_4081_c (V_LC_s_4081_c)
   5.70801 ∆rG' for R_r_4358 + 5.70801 ∆rG' for R_r_4372 → 5.70801 ∆rG' for R_r_4357  (cytoplasm)

3629. log reactant concentration of M_23ccmp_c (V_LC_23ccmp_c)
   5.70801 ∆rG' for R_r_4389 → 5.70801 ∆rG' for R_r_4388  (cytoplasm)

3630. log reactant concentration of M_s_4100_c (V_LC_s_4100_c)
   5.70801 ∆rG' for R_r_4371 + 5.70801 ∆rG' for R_r_4388 → 5.70801 ∆rG' for R_r_4370  (cytoplasm)

3631. log reactant concentration of M_ala_L_gln__L_c (V_LC_ala_L_gln__L_c)
   5.70801 ∆rG' for R_r_4398 → 5.70801 ∆rG' for R_r_4426  (cytoplasm)

3632. log reactant concentration of M_ala_L_gln__L_v (V_LC_ala_L_gln__L_v)
   5.70801 ∆rG' for R_r_4426 → 5.70801 ∆rG' for R_r_4414  (cytoplasm)

3633. log reactant concentration of M_gly_gln__L_c (V_LC_gly_gln__L_c)
   5.70801 ∆rG' for R_r_4424 → 5.70801 ∆rG' for R_r_4425  (cytoplasm)

3634. log reactant concentration of M_ala_L_his__L_c (V_LC_ala_L_his__L_c)
   5.70801 ∆rG' for R_r_4429 → 5.70801 ∆rG' for R_r_4430  (cytoplasm)

3635. log reactant concentration of M_ala_L_his__L_v (V_LC_ala_L_his__L_v)
   5.70801 ∆rG' for R_r_4430 → 5.70801 ∆rG' for R_r_4415  (cytoplasm)

3636. log reactant concentration of M_glyc1p_c (V_LC_glyc1p_c)
   5.70801 ∆rG' for R_tx_glyc1p_e2c → 5.70801 ∆rG' for R_r_4435  (cytoplasm)

3637. log reactant concentration of M_ala_L_ile__L_c (V_LC_ala_L_ile__L_c)
   5.70801 ∆rG' for R_r_4471 → 5.70801 ∆rG' for R_r_4472  (cytoplasm)

3638. log reactant concentration of M_ala_L_ile__L_v (V_LC_ala_L_ile__L_v)
   5.70801 ∆rG' for R_r_4472 → 5.70801 ∆rG' for R_r_4204  (cytoplasm)

3639. log reactant concentration of M_leu__L_v (V_LC_leu__L_v)
   5.70801 ∆rG' for R_LEUt6 + 5.70801 ∆rG' for R_r_4204 → 5.70801 ∆rG' for R_LEUt7 + 5.70801 ∆rG' for R_tx_leu__L_v2c  (cytoplasm)

3640. log reactant concentration of M_leu__L_c (V_LC_leu__L_c)
   5.70801 ∆rG' for R_LEUt2r + 5.70801 ∆rG' for R_LEUt7 + 5.70801 ∆rG' for R_tx_leu__L_v2c → 5.70801 ∆rG' for R_LEUTA + 5.70801 ∆rG' for R_LEUt6  (cytoplasm)

3641. log reactant concentration of M_2hog_c (V_LC_2hog_c)
   → 5.70801 ∆rG' for R_r_4570 + 5.70801 ∆rG' for R_r_4571  (cytoplasm)

3642. log reactant concentration of M_s_4250_p (V_LC_s_4250_p)
   → 5.70801 ∆rG' for R_r_4679 + 5.70801 ∆rG' for R_tx_s_4250_p2c  (cytoplasm)

3643. log reactant concentration of M_zymst_ce (V_LC_zymst_ce)
   5.70801 ∆rG' for R_tx_zymst_e2ce → 5.70801 ∆rG' for R_tx_zymst_ce2c  (cytoplasm)

3644. log reactant concentration of M_sph1p_er (V_LC_sph1p_er)
   5.70801 ∆rG' for R_r_1007 → 5.70801 ∆rG' for R_SBPP1er + 5.70801 ∆rG' for R_SGPL11r  (cytoplasm)

3645. log reactant concentration of M_sphgn_er (V_LC_sphgn_er)
   5.70801 ∆rG' for R_SBPP1er → 5.70801 ∆rG' for R_r_0922 + 5.70801 ∆rG' for R_r_1007  (cytoplasm)

3646. log reactant concentration of M_atp_er (V_LC_atp_er)
   5.70801 ∆rG' for R_tx_atp_c2er → 5.70801 ∆rG' for R_r_1006 + 5.70801 ∆rG' for R_r_1007  (cytoplasm)

3647. log reactant concentration of M_atp_erm (V_LC_atp_erm)
   5.70801 ∆rG' for R_r_4624 + 5.70801 ∆rG' for R_tx_atp_c2erm → 5.70801 ∆rG' for R_r_2196 + 5.70801 ∆rG' for R_r_2198 + 5.70801 ∆rG' for R_r_2199 + 5.70801 ∆rG' for R_r_2214  (cytoplasm)

3648. log reactant concentration of M_atp_lp (V_LC_atp_lp)
   5.70801 ∆rG' for R_tx_atp_c2lp → 5.70801 ∆rG' for R_r_2202 + 5.70801 ∆rG' for R_r_2204 + 5.70801 ∆rG' for R_r_2205 + 5.70801 ∆rG' for R_r_2217  (cytoplasm)

3649. log reactant concentration of M_atp_ce (V_LC_atp_ce)
   5.70801 ∆rG' for R_tx_atp_c2ce → 5.70801 ∆rG' for R_r_2211  (cytoplasm)